Rectum.out.p_ctg.gfa.seq.fa.len.circular.fa.137 (ParkinsonLab/ChickenGIT_modeling): alpha-tomatine degradation
Organism: an organism or community that the file does not name
15 reactions and 1 gene.

reaction | equation | compartment | EC | gene rule | PMID
rxn00020_c0: cellobiose glucohydrolase | H2O + CELB → 2 beta-D-Glucose | cytosol | 3.2.1.21 | Rectum_out_p_ctg_gfa_seq_fa_len_circular_1370917_1372299 | -
rxn00222_c0: cellobiose glucohydrolase | H2O + CELB → 2 D-Glucose | cytosol | 3.2.1.21 | Rectum_out_p_ctg_gfa_seq_fa_len_circular_1370917_1372299 | -
rxn09978_c0: beta-glucosidase (methyl-alpha-D-glucoside) | H2O + alpha-Methyl-D-glucoside ⇌ D-Glucose + Methanol | cytosol | 3.2.1.21 | Rectum_out_p_ctg_gfa_seq_fa_len_circular_1370917_1372299 | -
rxn09979_c0: beta-glucosidase | H2O + beta-Methylglucoside ⇌ D-Glucose + Methanol | cytosol | 3.2.1.21 | Rectum_out_p_ctg_gfa_seq_fa_len_circular_1370917_1372299 | -
rxn03402_c0: beta-D-Glucosyl-2-coumarinate glucohydrolase | H2O + beta-D-Glucosyl-2-coumarinate → D-Glucose + 2-Coumarinate | cytosol | 3.2.1.21 | Rectum_out_p_ctg_gfa_seq_fa_len_circular_1370917_1372299 | -
rxn06403_c0: D-Glucoside glucohydrolase | H2O + D-Glucoside → D-Glucose + ROH | cytosol | 3.2.1.21 | Rectum_out_p_ctg_gfa_seq_fa_len_circular_1370917_1372299 | -
rxn06823_c0: Cyanoglycoside glucohydrolase | H2O + Cyanoglycoside → D-Glucose + Cyanohydrin | cytosol | 3.2.1.21 | Rectum_out_p_ctg_gfa_seq_fa_len_circular_1370917_1372299 | -
rxn15007_c0: cellobiose glucohydrolase | H2O + beta-Cellobiose → 2 beta-D-Glucose | cytosol | 3.2.1.21 | Rectum_out_p_ctg_gfa_seq_fa_len_circular_1370917_1372299 | -
rxn15033_c0: cellobiose glucohydrolase | H2O + alpha-Cellobiose → 2 ALPHA-D-GLUCOSE | cytosol | 3.2.1.21 | Rectum_out_p_ctg_gfa_seq_fa_len_circular_1370917_1372299 | -
rxn15501_c0: Cyanoglycoside glucohydrolase | H2O + Cyanoglycoside → beta-D-Glucose + Cyanohydrin | cytosol | 3.2.1.21 | Rectum_out_p_ctg_gfa_seq_fa_len_circular_1370917_1372299 | -
rxn15502_c0: Cyanoglycoside glucohydrolase | H2O + Cyanoglycoside → Cyanohydrin + ALPHA-D-GLUCOSE | cytosol | 3.2.1.21 | Rectum_out_p_ctg_gfa_seq_fa_len_circular_1370917_1372299 | -
rxn15505_c0: beta-D-Glucosyl-2-coumarinate glucohydrolase | H2O + beta-D-Glucosyl-2-coumarinate → beta-D-Glucose + 2-Coumarinate | cytosol | 3.2.1.21 | Rectum_out_p_ctg_gfa_seq_fa_len_circular_1370917_1372299 | -
rxn15506_c0: beta-D-Glucosyl-2-coumarinate glucohydrolase | H2O + beta-D-Glucosyl-2-coumarinate → 2-Coumarinate + ALPHA-D-GLUCOSE | cytosol | 3.2.1.21 | Rectum_out_p_ctg_gfa_seq_fa_len_circular_1370917_1372299 | -
rxn15575_c0: 1,4-beta-D-Glucan glucohydrolase | H2O + Cellulose → beta-D-Glucose | cytosol | 3.2.1.21 | Rectum_out_p_ctg_gfa_seq_fa_len_circular_1370917_1372299 | -
rxn90112_c0: Extracellular cellulose degradation | 499 H2O + Cellulose-e0 → 500 D-Glucose | extracellular space | 3.2.1.21 | Rectum_out_p_ctg_gfa_seq_fa_len_circular_1370917_1372299 | -